KBase model GCF_000284035.1: Glycerolipid metabolism
Organism: Nocardia cyriacigeorgica GUH-2
3 reactions and 26 genes.
The model file names no subsystems; reactions are grouped by the subsystem or pathway that their identifiers have in BiGG, VMH, KEGG or MetaCyc, so a group may be only a fragment of its pathway.

1. ATP:glycerol 3-phosphotransferase, EC 2.7.1.30
   ATP + Glycerol ⇌ ADP + H+ + Glycerol-3-phosphate  (cytosol)
   Genes: NOCYR_RS05230 and NOCYR_RS13735 and NOCYR_RS13745

2. Glycerol:NAD+ oxidoreductase, EC 1.1.1.-, 1.1.1.1, 1.1.1.21
   NAD + Glycerol ⇌ NADH + H+ + D-Glyceraldehyde  (cytosol)
   Genes: NOCYR_RS22665 and NOCYR_RS05800 and NOCYR_RS25220 and NOCYR_RS08300 and NOCYR_RS10400 and NOCYR_RS12255 and NOCYR_RS14585 and NOCYR_RS16465 and NOCYR_RS13680

3. D-Glyceraldehyde:NAD+ oxidoreductase, EC 1.2.1.3
   H2O + NAD + D-Glyceraldehyde → NADH + 2 H+ + Glycerate  (cytosol)
   Genes: NOCYR_RS11815 and NOCYR_RS25720 and NOCYR_RS08095 and NOCYR_RS00545 and NOCYR_RS27835 and NOCYR_RS15040 and NOCYR_RS16045 and NOCYR_RS21920 and NOCYR_RS26695 and NOCYR_RS03645 and NOCYR_RS26305 and NOCYR_RS02050 and NOCYR_RS22860 and NOCYR_RS21575

Genes: NOCYR_RS05230, NOCYR_RS13735, NOCYR_RS13745, NOCYR_RS22665, NOCYR_RS05800, NOCYR_RS25220, NOCYR_RS08300, NOCYR_RS10400, NOCYR_RS12255, NOCYR_RS14585, NOCYR_RS16465, NOCYR_RS13680, NOCYR_RS11815, NOCYR_RS25720, NOCYR_RS08095, NOCYR_RS00545, NOCYR_RS27835, NOCYR_RS15040, NOCYR_RS16045, NOCYR_RS21920, NOCYR_RS26695, NOCYR_RS03645, NOCYR_RS26305, NOCYR_RS02050, NOCYR_RS22860, NOCYR_RS21575